mineralocorticoid biosynthesis in an organism or community that the file does not name
Subsystem of Mergem of draft translated to metanetx (mergem v1.1.0) (natJimenez/eukaryo_methods), a genome-scale metabolic model of an organism or community that the file does not name. It holds 4 reactions and 3 genes.
The model file names no subsystems; reactions are grouped by the subsystem or pathway that their identifiers have in BiGG, VMH, KEGG or MetaCyc, so a group may be only a fragment of its pathway.

1. progesterone 21-hydroxylase
   progesterone + 2 a reduced adrenodoxin + oxygen + 2 H+ → 11-deoxycorticosterone + 2 an oxidized adrenodoxin + H2O  (cytosol)
   Genes: gp_EGV__NINE____FIVE____TWO____FIVE____NINE______FOUR____SIX______ONE__

2. 11-deoxycorticosterone 11β-hydroxylase
   11-deoxycorticosterone + 2 a reduced adrenodoxin + 2 H+ + oxygen → corticosterone + H2O + 2 an oxidized adrenodoxin  (cytosol)
   Genes: gp_EGW__ONE____THREE____NINE____NINE____NINE______FOUR____SIX______ONE__ or gp_EGW__ONE____ONE____ONE____ZERO____EIGHT______FOUR____SIX______ONE__

3. corticosterone 18-hydroxylase
   corticosterone + oxygen + 2 a reduced adrenodoxin + 2 H+ → 18-hydroxycorticosterone + H2O + 2 an oxidized adrenodoxin  (cytosol)
   Genes: gp_EGW__ONE____THREE____NINE____NINE____NINE______FOUR____SIX______ONE__ or gp_EGW__ONE____ONE____ONE____ZERO____EIGHT______FOUR____SIX______ONE__

4. 18-hydroxycorticosterone 18-methyl oxidase
   2 a reduced adrenodoxin + 2 H+ + oxygen + 18-hydroxycorticosterone → 2 H2O + aldosterone + 2 an oxidized adrenodoxin  (cytosol)
   Genes: gp_EGW__ONE____THREE____NINE____NINE____NINE______FOUR____SIX______ONE__ or gp_EGW__ONE____ONE____ONE____ZERO____EIGHT______FOUR____SIX______ONE__

Genes: gp_EGV__NINE____FIVE____TWO____FIVE____NINE______FOUR____SIX______ONE__, gp_EGW__ONE____THREE____NINE____NINE____NINE______FOUR____SIX______ONE__, gp_EGW__ONE____ONE____ONE____ZERO____EIGHT______FOUR____SIX______ONE__